Cardiolipin Biosynthesis CL(22:5(7Z,10Z,13Z,16Z,19Z)/18:0/14:0/18:0) (SMP0319390)

Organism: Mus musculus
Category: Metabolite Pathway / Metabolic

Summary
Cardiolipin (CL) is an important component of the inner mitochondrial membrane where it constitutes about 20% of the total lipid composition. It is essential for the optimal function of numerous enzymes that are involved in mitochondrial energy metabolism (Wikipedia). Cardiolipin biosynthesis occurs mainly in the mitochondria, but there also exists an alternative synthesis route for CDP-diacylglycerol that takes place in the endoplasmic reticulum. This second route may supplement this pathway. All membrane-localized enzymes are coloured dark green in the image. First, dihydroxyacetone phosphate (or glycerone phosphate) from glycolysis is used by the cytosolic enzyme glycerol-3-phosphate dehydrogenase [NAD(+)] to synthesize sn-glycerol 3-phosphate. Second, the mitochondrial outer membrane enzyme glycerol-3-phosphate acyltransferase esterifies an acyl-group to the sn-1 position of sn-glycerol 3-phosphate to form 1-acyl-sn-glycerol 3-phosphate (lysophosphatidic acid or LPA). Third, the enzyme 1-acyl-sn-glycerol-3-phosphate acyltransferase converts LPA into phosphatidic acid (PA or 1,2-diacyl-sn-glycerol 3-phosphate) by esterifying an acyl-group to the sn-2 position of the glycerol backbone. PA is then transferred to the inner mitochondrial membrane to continue cardiolipin synthesis. Fourth, magnesium-dependent phosphatidate cytidylyltransferase catalyzes the conversion of PA into CDP-diacylglycerol. Fifth, CDP-diacylglycerol--glycerol-3-phosphate 3-phosphatidyltransferase synthesizes phosphatidylglycerophosphate (PGP). Sixth, phosphatidylglycerophosphatase and protein-tyrosine phosphatase dephosphorylates PGP to form phosphatidylglycerol (PG). Last, cardiolipin synthase catalyzes the synthesis of cardiolipin by transferring a phosphatidyl group from a second CDP-diacylglycerol to PG. It requires a divalent metal cation cofactor.

Reactions among these elements
1. Dihydroxyacetone phosphate + NADH => Glycerol 3-phosphate + NAD; catalysed by Glycerol-3-phosphate dehydrogenase [NAD(+)], cytoplasmic (Gpd1)
2. Clupanodonoyl-CoA + Glycerol 3-phosphate => Coenzyme A + LysoPA(22:5(7Z,10Z,13Z,16Z,19Z)/0:0); catalysed by Glycerol-3-phosphate acyltransferase (Gpam)
3. LysoPA(22:5(7Z,10Z,13Z,16Z,19Z)/0:0) + Stearoyl-CoA => PA(22:5(7Z,10Z,13Z,16Z,19Z)/18:0) + Coenzyme A; catalysed by 1-Acyl-sn-glycerol-3-phosphate acyltransferase epsilon (Agpat5)
4. Cytidine triphosphate + PA(22:5(7Z,10Z,13Z,16Z,19Z)/18:0) => Pyrophosphate + CDP-DG(22:5(7Z,10Z,13Z,16Z,19Z)/18:0); catalysed by Phosphatidate cytidylyltransferase 2 (Cds2)
5. CDP-DG(22:5(7Z,10Z,13Z,16Z,19Z)/18:0) + Glycerol 3-phosphate => PGP(22:5(7Z,10Z,13Z,16Z,19Z)/18:0) + Cytidine monophosphate; catalysed by CDP-diacylglycerol--glycerol-3-phosphate 3-phosphatidyltransferase, mitochondrial (Pgs1)

Proteins
Glycerol-3-phosphate dehydrogenase [NAD(+)], cytoplasmic (Gpd1, P13707); Glycerol-3-phosphate dehydrogenase [NAD(+)], cytoplasmic (Gpd1, Q5DTS5); 1-Acyl-sn-glycerol-3-phosphate acyltransferase epsilon (Agpat5, Q9D1E8); 1-acyl-sn-glycerol-3-phosphate acyltransferase epsilon (Agpat5, Q8CGN6); Phosphatidate cytidylyltransferase 2 (Cds2, Q99L43); Phosphatidate cytidylyltransferase 2 (Cds2, Q6NSU1); CDP-diacylglycerol--glycerol-3-phosphate 3-phosphatidyltransferase, mitochondrial (Pgs1, Q8BHF7); CDP-diacylglycerol--glycerol-3-phosphate 3-phosphatidyltransferase, mitochondrial (Pgs1, Q8R4R7); Phosphatidylglycerophosphatase and protein-tyrosine phosphatase 1 (Ptpmt1, Q66GT5); Phosphatidylglycerophosphatase and protein-tyrosine phosphatase 1 (Ptpmt1, Q9D622); Glycerol-3-phosphate acyltransferase; Cardiolipin synthase

Genes in the diagram
Gpam, Crls1

Metabolites
CDP-DG(14:0/18:0); CDP-DG(22:5(7Z,10Z,13Z,16Z,19Z)/18:0); Clupanodonoyl-CoA; Coenzyme A; Cytidine monophosphate; Cytidine triphosphate; Dihydroxyacetone phosphate; Glycerol 3-phosphate; Hydrogen Ion; LysoPA(22:5(7Z,10Z,13Z,16Z,19Z)/0:0); NAD; NADH; PA(22:5(7Z,10Z,13Z,16Z,19Z)/18:0); PG(16:0/16:0); PGP(22:5(7Z,10Z,13Z,16Z,19Z)/18:0); Phosphate; Pyrophosphate; Stearoyl-CoA; Water

References
PMID 3027100, PMID 3755721, PMID 3015943, PMID 1721057, PMID 16682971, PMID 16141072